Path2Models BMID000000141836: Caffeine metabolism
Organism: Bacillus subtilis (strain 168)
1 reaction and 1 gene.
The model assigns no subsystems; reactions are grouped by the KEGG pathway of their KEGG reaction, so a group may be only a fragment of its pathway. Arrows are two-way because the pipeline did not curate directions.

1. R07981 (MNXR60597_i), EC 1.7.3.3
   2 H2O + 1,3,7-trimethyluric acid + dioxygen <-> CO(2) + hydrogen peroxide + 3,6,8-Trimethylallantoin  (intracellular)
   Genes: pucL [BSU32450]